Carbon fixation pathways in prokaryotes - Afipia carboxidovorans OM5 (Goettingen)
KEGG pathway ocg00720
Organism: Afipia carboxidovorans OM5 (Goettingen) (Prokaryotes > Bacteria > Alphaproteobacteria > Afipia)
Projected from a reference pathway through KEGG orthologs, so not all of it need apply to this organism.
Class: Metabolism > Energy metabolism

Carbon fixation is an important pathway for autotrophs living in various environments. Plants and cyanobacteria fix CO2 as organic compounds using solar energy mainly by the reductive pentose phosphate cycle (also called Calvin cycle, Calvin-Benson cycle, or Calvin-Benson-Bassham cycle). There are, at least, five additional carbon fixation pathways known to exist in autotrophic bacteria and archaea, which differ in reducing compounds, energy source, and oxygen sensitivity of enzymes. (i) The reductive citric acid cycle (Arnon-Buchanan cycle) is found in microaerophiles and anaerobes, such as green sulfur bacteria. In one complete turn of this cycle, four molecules of CO2 are fixed by the enzymes that are sensitive to oxygen, resulting in the production of one molecule of oxaloacetate, which is itself an intermediate of the cycle. (ii) The reductive acetyl-CoA pathway (Wood-Ljungdahl pathway) is found in strictly anaerobic bacteria and archaea (Proteobacteria, Planctomycetes, Spirochaetes, and Euryarchaeota), some of which are methane-forming. A bifunctional enzyme, carbon monoxide dehydrogenase/acetyl-CoA synthase, catalyzes the reactions from CO2 to CO and from CO2 to a methyl group, and then to generate acetyl-CoA. (iii) The 3-hydroxypropionate bicycle is found in some green non-sulphur bacteria of the family Chloroflexaceae. In one complete turn of this bicycle, three molecules of bicarbonate are converted into one molecule of pyruvate. In addition, this bicycle provides the secondary benefit of useful intermediates for biosynthesis: acetyl-CoA, glyoxylate, and succinyl-CoA. (iv) The hydroxypropionate-hydroxybutyrate cycle is found in aerobic Crenarchaeota, Acidianus, Metallosphaera, and Sulfolobales. Some of the intermediates and the carboxylation reactions are the same as in the 3-hydroxypropionate bicycle. One complete turn of this cycle generates two molecules of acetyl-CoA, one of which is reutilized in the the cycle and the other is removed for cell material biosynthesis. (v) The dicarboxylate-hydroxybutyrate cycle was named after its intermediates: succinate (a kind of dicarboxylate) and hydroxybutyrate. This cycle has been found only in Ignicoccus hospitals, a strictly anaerobic hyperthermophilic archaea. Recent genome study suggests that this cycle may exist in Desulfurococcales (to which Ignicoccus belongs) and Thermoproteales (a taxon close to the origin of archaea). The first half of the cycle, from acetyl-CoA to succinate-CoA, corresponds to the reductive citric acid cycle and the latter half of the cycle, from succinate-CoA to two molecules of acetyl-CoA, corresponds to the hydroxypropionate-hydroxybutyrate cycle.

Phosphate acetyltransferase-acetate kinase pathway, acetyl-CoA => acetate (module M00579, complete in this genome):
Step 1: Acetyl-CoA <=> Acetyl phosphate. Acetyl-CoA + Orthophosphate <=> CoA + Acetyl phosphate (R00230, EC 2.3.1.8). Catalysed by phosphate acetyltransferase: OCA5_c13270, pta (OCA5_c30860).
Step 2: Acetyl phosphate <=> Acetate. ATP + Acetate <=> ADP + Acetyl phosphate (R00315, EC 2.7.2.1). Catalysed by acetate kinase: ackA (OCA5_c30850).

Reductive citrate cycle (Arnon-Buchanan cycle) (module M00173, partly present):
Step 1: Acetyl-CoA => Pyruvate. Reaction R01196 or R10866. No gene is listed for this step.
Step 2: Pyruvate => Phosphoenolpyruvate. ATP + Pyruvate + Orthophosphate <=> AMP + Phosphoenolpyruvate + Diphosphate (R00206, EC 2.7.9.1). Catalysed by pyruvate, orthophosphate dikinase: ppdK (OCA5_c11380).
Step 3: Phosphoenolpyruvate => Oxaloacetate. Orthophosphate + Oxaloacetate <=> H2O + Phosphoenolpyruvate + CO2 (R00345, EC 4.1.1.31). Catalysed by phosphoenolpyruvate carboxylase: ppc (OCA5_c26610).
Step 4: Oxaloacetate => (S)-Malate. (S)-Malate + NAD+ <=> Oxaloacetate + NADH + H+ (R00342, EC 1.1.1.37). Catalysed by malate dehydrogenase: mdh (OCA5_c33630).
Step 5: (S)-Malate <=> Fumarate. (S)-Malate <=> Fumarate + H2O (R01082, EC 4.2.1.2). Catalysed by fumarate hydratase, class I: fumA (OCA5_c25700); fumarate hydratase, class II: fumC (OCA5_c26980).
Step 6: Fumarate <=> Succinate. Quinone + Succinate <=> Hydroquinone + Fumarate (R02164, EC 1.3.5.1). Catalysed by succinate dehydrogenase flavoprotein subunit: sdhA (OCA5_c02310); succinate dehydrogenase iron-sulfur subunit: sdhB (OCA5_c02300); succinate dehydrogenase cytochrome b subunit: sdhC (OCA5_c02330); succinate dehydrogenase membrane anchor subunit: sdhD (OCA5_c02320).
Step 7: Succinate => Succinyl-CoA. ATP + Succinate + CoA <=> ADP + Orthophosphate + Succinyl-CoA (R00405, EC 6.2.1.5). Catalysed by succinyl-CoA synthetase alpha subunit: sucD2 (OCA5_c13360), sucD3 (OCA5_c14960), sucD4 (OCA5_c15060); succinyl-CoA synthetase beta subunit: sucC1 (OCA5_c13350), sucC2 (OCA5_c14950), sucC3 (OCA5_c15070).
Step 8: Succinyl-CoA => 2-Oxoglutarate. Reaction R01197. No gene is listed for this step.
Step 9: 2-Oxoglutarate => Isocitrate. Isocitrate + NADP+ <=> 2-Oxoglutarate + CO2 + NADPH + H+ (R00267, EC 1.1.1.42). Catalysed by isocitrate dehydrogenase: icd (OCA5_c25440).
Step 10: Isocitrate => cis-Aconitate. Isocitrate <=> cis-Aconitate + H2O (R01900, EC 4.2.1.3). Catalysed by aconitate hydratase A / 2-methylisocitrate dehydratase: acnA (OCA5_c33730).
Step 11: cis-Aconitate => Citrate. Citrate <=> cis-Aconitate + H2O (R01325, EC 4.2.1.3). Catalysed by aconitate hydratase A / 2-methylisocitrate dehydratase: acnA.
Step 12: Citrate => (3S)-Citryl-CoA. Reaction R01322. No gene is listed for this step.
Step 13: (3S)-Citryl-CoA => Oxaloacetate + Acetyl-CoA. Reaction R00354. No gene is listed for this step.

Further reactions:
Acetyl-CoA => Malonyl-CoA. ATP + Acetyl-CoA + HCO3- <=> ADP + Orthophosphate + Malonyl-CoA (R00742, EC 6.4.1.2). Catalysed by acetyl-CoA carboxylase, biotin carboxylase subunit: OCA5_c20450; acetyl-CoA carboxylase carboxyl transferase subunit alpha: accA (OCA5_c04300); acetyl-CoA carboxylase carboxyl transferase subunit beta: accD (OCA5_c00550); acetyl-CoA carboxylase biotin carboxyl carrier protein: OCA5_c20440.
(S)-Methylmalonyl-CoA => (R)-Methylmalonyl-CoA. (R)-Methylmalonyl-CoA <=> (S)-Methylmalonyl-CoA (R02765, EC 5.1.99.1). Catalysed by methylmalonyl-CoA/ethylmalonyl-CoA epimerase: OCA5_c20820.
4-Hydroxybutyryl-CoA => Crotonoyl-CoA. 4-Hydroxybutyryl-CoA <=> Crotonoyl-CoA + H2O (R10782, EC 4.2.1.120). Catalysed by 4-hydroxybutyryl-CoA dehydratase / vinylacetyl-CoA-Delta-isomerase: hbaB (OCA5_c17860).
Acetoacetyl-CoA => Acetyl-CoA. 2 Acetyl-CoA <=> CoA + Acetoacetyl-CoA (R00238, EC 2.3.1.9). Catalysed by acetyl-CoA C-acetyltransferase: phbA (OCA5_c04030), fadA2 (OCA5_c27460), OCA5_c29670.
10-Formyltetrahydrofolate => 5,10-Methenyltetrahydrofolate. 5,10-Methenyltetrahydrofolate + H2O <=> 10-Formyltetrahydrofolate + H+ (R01655, EC 3.5.4.9). Catalysed by methylenetetrahydrofolate dehydrogenase (NADP+) / methenyltetrahydrofolate cyclohydrolase: folD (OCA5_c02150).
5,10-Methenyltetrahydrofolate => 5,10-Methylenetetrahydrofolate. 5,10-Methylenetetrahydrofolate + NADP+ <=> 5,10-Methenyltetrahydrofolate + NADPH (R01220, EC 1.5.1.5). Catalysed by methylenetetrahydrofolate dehydrogenase (NADP+) / methenyltetrahydrofolate cyclohydrolase: folD.
5,10-Methylenetetrahydrofolate => 5-Methyltetrahydrofolate. 5-Methyltetrahydrofolate + NAD+ <=> 5,10-Methylenetetrahydrofolate + NADH + H+ (R07168, EC 1.5.1.54). Catalysed by methylenetetrahydrofolate reductase (NADH): metF (OCA5_c06940).
Acetate => Acetyl-CoA. ATP + Acetate + CoA <=> AMP + Diphosphate + Acetyl-CoA (R00235, EC 6.2.1.1). Catalysed by acetyl-CoA synthetase: acsA (OCA5_c01950).

Modules complete in this genome:
Phosphate acetyltransferase-acetate kinase pathway, acetyl-CoA => acetate (M00579)
